GCA_013393365.1 (dienerlab/2026_strain_course): pyrimidine ribonucleosides degradation
Organism: an organism or community that the file does not name
5 reactions and 2 genes.

1. Uridine:phosphate alpha-D-ribosyltransferase, EC 2.4.2.2, 2.4.2.4
   Phosphate + Uridine <-> Uracil + Ribose 1-phosphate  (cytosol)
   Genes: AP022321_1_394

2. deoxyuridine:orthophosphate 2-deoxy-D-ribosyltransferase, EC 2.4.2.2, 2.4.2.4
   Phosphate + Deoxyuridine <-> Uracil + deoxyribose-1-phosphate  (cytosol)
   Genes: AP022321_1_394 or AP022321_1_873

3. Cytidine:orthophosphate alpha-D-ribosyltransferase, EC 2.4.2.2, 2.4.2.4
   Phosphate + Cytidine <-> Ribose 1-phosphate + Cytosine  (cytosol)
   Genes: AP022321_1_394

4. 5-fluorouridine:phosphate alpha-D-ribosyltransferase, EC 2.4.2.3, 2.4.2.2
   Ribose 1-phosphate + 5-FU <-> Phosphate + 5-Fluorouridine  (cytosol)
   Genes: AP022321_1_394

5. Pyrimidine-nucleoside:orthophosphate alpha-D-ribosyltransferase, EC 2.4.2.2, 2.4.2.4
   Phosphate + N-D-Ribosylpyrimidine -> H+ + Ribose 1-phosphate + Pyrimidine  (cytosol)
   Genes: AP022321_1_394

Genes: AP022321_1_394, AP022321_1_873